Biosynthesis of amino acids - Desulfosarcina widdelii
KEGG pathway dwd01230
Organism: Desulfosarcina widdelii (Prokaryotes > Bacteria > Thermodesulfobacteriota > Desulfosarcina)
Derived from the reference map by orthology, which does not show that the pathway is active here.
Class: Pathway map

This map presents a modular architecture of the biosynthesis pathways of twenty amino acids, which may be viewed as consisting of the core part and its extensions. The core part is the KEGG module for conversion of three-carbon compounds from glyceraldehyde-3P to pyruvate, together with the pathways around serine and glycine. This KEGG module is the most conserved one in the KEGG MODULE database and is found in almost all the completely sequenced genomes. The extensions are the pathways containing the reaction modules RM001, RM033, RM032, and RM002 for biosynthesis of branched-chain amino acids (left) and basic amino acids (bottom), and the pathways for biosynthesis of histidine and aromatic amino acids (top right). It is interesting to note that the so-called essential amino acids that cannot be synthesized in human and other organisms generally appear in these extensions. Furthermore, the bottom extension of basic amino acids appears to be most divergent containing multiple pathways for lysine biosynthesis and multiple gene sets for arginine biosynthesis.

Valine/isoleucine biosynthesis, pyruvate => valine / 2-oxobutanoate => isoleucine (module M00019, complete in this genome):
1. Pyruvate => (S)-2-Acetolactate. (S)-2-Acetolactate + CO2 <=> 2 Pyruvate (R00226, EC 2.2.1.6). Catalysed by acetolactate synthase I/II/III large subunit: ilvB-2 (DSCW_14700); acetolactate synthase I/III small subunit: ilvN (DSCW_14710).
2. (S)-2-Acetolactate <=> 3-Hydroxy-3-methyl-2-oxobutanoic acid (R05071, EC 1.1.1.86). Catalysed by ketol-acid reductoisomerase: DSCW_14720.
3. 3-Hydroxy-3-methyl-2-oxobutanoic acid => (R)-2,3-Dihydroxy-3-methylbutanoate. (R)-2,3-Dihydroxy-3-methylbutanoate + NADP+ <=> 3-Hydroxy-3-methyl-2-oxobutanoic acid + NADPH + H+ (R04440, EC 1.1.1.86). Catalysed by ketol-acid reductoisomerase: DSCW_14720.
  Alternative to steps 2-3: (S)-2-Acetolactate => (R)-2,3-Dihydroxy-3-methylbutanoate. (R)-2,3-Dihydroxy-3-methylbutanoate + NADP+ <=> (S)-2-Acetolactate + NADPH + H+ (R04439, EC 1.1.1.86). Catalysed by ketol-acid reductoisomerase: DSCW_14720.
4. (R)-2,3-Dihydroxy-3-methylbutanoate => 3-Methyl-2-oxobutanoic acid. (R)-2,3-Dihydroxy-3-methylbutanoate <=> 3-Methyl-2-oxobutanoic acid + H2O (R04441, EC 4.2.1.9). Catalysed by dihydroxy-acid dehydratase: ilvD (DSCW_14690).
5. 3-Methyl-2-oxobutanoic acid <=> L-Valine. L-Valine + 2-Oxoglutarate <=> 3-Methyl-2-oxobutanoic acid + L-Glutamate (R01214, EC 2.6.1.42). Catalysed by branched-chain amino acid aminotransferase: ilvK (DSCW_42620), DSCW_61970.
6. New starting compound: 2-Oxobutanoate => (S)-2-Aceto-2-hydroxybutanoate. Pyruvate + 2-Oxobutanoate <=> (S)-2-Aceto-2-hydroxybutanoate + CO2 (R08648, EC 2.2.1.6). Catalysed by acetolactate synthase I/II/III large subunit: ilvB-2; acetolactate synthase I/III small subunit: ilvN.
7. (S)-2-Aceto-2-hydroxybutanoate <=> (R)-3-Hydroxy-3-methyl-2-oxopentanoate (R05069, EC 1.1.1.86). Catalysed by ketol-acid reductoisomerase: DSCW_14720.
8. (R)-3-Hydroxy-3-methyl-2-oxopentanoate => (R)-2,3-Dihydroxy-3-methylpentanoate. (R)-2,3-Dihydroxy-3-methylpentanoate + NADP+ <=> (R)-3-Hydroxy-3-methyl-2-oxopentanoate + NADPH + H+ (R05068, EC 1.1.1.86). Catalysed by ketol-acid reductoisomerase: DSCW_14720.
9. (R)-2,3-Dihydroxy-3-methylpentanoate => (S)-3-Methyl-2-oxopentanoic acid. (R)-2,3-Dihydroxy-3-methylpentanoate <=> (S)-3-Methyl-2-oxopentanoic acid + H2O (R05070, EC 4.2.1.9). Catalysed by dihydroxy-acid dehydratase: ilvD.
10. (S)-3-Methyl-2-oxopentanoic acid <=> L-Isoleucine. L-Isoleucine + 2-Oxoglutarate <=> (S)-3-Methyl-2-oxopentanoic acid + L-Glutamate (R02199, EC 2.6.1.42). Catalysed by branched-chain amino acid aminotransferase: ilvK, DSCW_61970.

Lysine biosynthesis, DAP aminotransferase pathway, aspartate => lysine (module M00527, complete in this genome):
1. L-Aspartate => 4-Phospho-L-aspartate. ATP + L-Aspartate <=> ADP + 4-Phospho-L-aspartate (R00480, EC 2.7.2.4). Catalysed by aspartate kinase: DSCW_10290, DSCW_15520, ask (DSCW_25310).
2. 4-Phospho-L-aspartate => L-Aspartate 4-semialdehyde. L-Aspartate 4-semialdehyde + Orthophosphate + NADP+ <=> 4-Phospho-L-aspartate + NADPH + H+ (R02291, EC 1.2.1.11). Catalysed by aspartate-semialdehyde dehydrogenase: asd_1 (DSCW_28910), asd_2 (DSCW_29860).
3. L-Aspartate 4-semialdehyde => (2S,4S)-4-Hydroxy-2,3,4,5-tetrahydrodipicolinate. L-Aspartate 4-semialdehyde + Pyruvate <=> (2S,4S)-4-Hydroxy-2,3,4,5-tetrahydrodipicolinate + H2O (R10147, EC 4.3.3.7). Catalysed by 4-hydroxy-tetrahydrodipicolinate synthase: dapA (DSCW_41370).
4. (2S,4S)-4-Hydroxy-2,3,4,5-tetrahydrodipicolinate => 2,3,4,5-Tetrahydrodipicolinate. 2,3,4,5-Tetrahydrodipicolinate + NAD+ + H2O <=> (2S,4S)-4-Hydroxy-2,3,4,5-tetrahydrodipicolinate + NADH + H+ (R04198, EC 1.17.1.8). Catalysed by 4-hydroxy-tetrahydrodipicolinate reductase: DSCW_12540. Alternatively: 2,3,4,5-Tetrahydrodipicolinate + NADP+ + H2O <=> (2S,4S)-4-Hydroxy-2,3,4,5-tetrahydrodipicolinate + NADPH + H+ (R04199, EC 1.17.1.8). Catalysed by 4-hydroxy-tetrahydrodipicolinate reductase: DSCW_12540.
5. 2,3,4,5-Tetrahydrodipicolinate => LL-2,6-Diaminoheptanedioate. LL-2,6-Diaminoheptanedioate + 2-Oxoglutarate <=> 2,3,4,5-Tetrahydrodipicolinate + L-Glutamate + H2O (R07613, EC 2.6.1.83). Catalysed by LL-diaminopimelate aminotransferase: DSCW_66450.
6. LL-2,6-Diaminoheptanedioate <=> meso-2,6-Diaminoheptanedioate (R02735, EC 5.1.1.7). Catalysed by diaminopimelate epimerase: dapF (DSCW_01790).
7. meso-2,6-Diaminoheptanedioate => L-Lysine. meso-2,6-Diaminoheptanedioate <=> L-Lysine + CO2 (R00451, EC 4.1.1.20). Catalysed by diaminopimelate decarboxylase: lysA-1 (DSCW_40710), DSCW_66440.

Histidine biosynthesis, PRPP => histidine (module M00026, complete in this genome):
1. 5-Phospho-alpha-D-ribose 1-diphosphate => 1-(5-Phospho-D-ribosyl)-ATP. 1-(5-Phospho-D-ribosyl)-ATP + Diphosphate <=> ATP + 5-Phospho-alpha-D-ribose 1-diphosphate (R01071, EC 2.4.2.17). Catalysed by ATP phosphoribosyltransferase: hisG_1 (DSCW_41710), hisG_2 (DSCW_56710).
2. 1-(5-Phospho-D-ribosyl)-ATP => Phosphoribosyl-AMP. 1-(5-Phospho-D-ribosyl)-ATP + H2O <=> Phosphoribosyl-AMP + Diphosphate (R04035, EC 3.6.1.31). Catalysed by phosphoribosyl-ATP pyrophosphohydrolase: hisE (DSCW_56700).
3. Phosphoribosyl-AMP => 5-(5-Phospho-D-ribosylaminoformimino)-1-(5-phosphoribosyl)-imidazole-4-carboxamide. Phosphoribosyl-AMP + H2O <=> 5-(5-Phospho-D-ribosylaminoformimino)-1-(5-phosphoribosyl)-imidazole-4-carboxamide (R04037, EC 3.5.4.19). Catalysed by phosphoribosyl-AMP cyclohydrolase: hisI (DSCW_41720).
4. 5-(5-Phospho-D-ribosylaminoformimino)-1-(5-phosphoribosyl)-imidazole-4-carboxamide <=> N-(5'-Phospho-D-1'-ribulosylformimino)-5-amino-1-(5''-phospho-D-ribosyl)-4-imidazolecarboxamide (R04640, EC 5.3.1.16). Catalysed by phosphoribosylformimino-5-aminoimidazole carboxamide ribotide isomerase: DSCW_01980.
5. N-(5'-Phospho-D-1'-ribulosylformimino)-5-amino-1-(5''-phospho-D-ribosyl)-4-imidazolecarboxamide => D-erythro-1-(Imidazol-4-yl)glycerol 3-phosphate. N-(5'-Phospho-D-1'-ribulosylformimino)-5-amino-1-(5''-phospho-D-ribosyl)-4-imidazolecarboxamide + L-Glutamine <=> D-erythro-1-(Imidazol-4-yl)glycerol 3-phosphate + 1-(5'-Phosphoribosyl)-5-amino-4-imidazolecarboxamide + L-Glutamate (R04558, EC 4.3.2.10). Catalysed by imidazole glycerol-phosphate synthase: DSCW_13020.
6. D-erythro-1-(Imidazol-4-yl)glycerol 3-phosphate => 3-(Imidazol-4-yl)-2-oxopropyl phosphate. D-erythro-1-(Imidazol-4-yl)glycerol 3-phosphate <=> 3-(Imidazol-4-yl)-2-oxopropyl phosphate + H2O (R03457, EC 4.2.1.19). Catalysed by imidazoleglycerol-phosphate dehydratase: hisB (DSCW_14590).
7. 3-(Imidazol-4-yl)-2-oxopropyl phosphate => L-Histidinol phosphate. L-Histidinol phosphate + 2-Oxoglutarate <=> 3-(Imidazol-4-yl)-2-oxopropyl phosphate + L-Glutamate (R03243, EC 2.6.1.9). Catalysed by histidinol-phosphate aminotransferase: hisC2 (DSCW_12420).
8. L-Histidinol phosphate => L-Histidinol. L-Histidinol phosphate + H2O <=> L-Histidinol + Orthophosphate (R03013, EC 3.1.3.15). Catalysed by histidinol-phosphatase (PHP family): hisK_1 (DSCW_15660), hisK_2 (DSCW_47780).
9. L-Histidinol => L-Histidinal. L-Histidinol + NAD+ <=> L-Histidinal + NADH + H+ (R03012, EC 1.1.1.23). Catalysed by histidinol dehydrogenase: hisD (DSCW_25640).
10. L-Histidinal => L-Histidine. L-Histidinal + H2O + NAD+ <=> L-Histidine + NADH + H+ (R01163, EC 1.1.1.23). Catalysed by histidinol dehydrogenase: hisD.

Shikimate pathway, phosphoenolpyruvate + erythrose-4P => chorismate (module M00022, complete in this genome):
1. Phosphoenolpyruvate + D-Erythrose 4-phosphate => 2-Dehydro-3-deoxy-D-arabino-heptonate 7-phosphate. Phosphoenolpyruvate + D-Erythrose 4-phosphate + H2O <=> 2-Dehydro-3-deoxy-D-arabino-heptonate 7-phosphate + Orthophosphate (R01826, EC 2.5.1.54). Catalysed by 3-deoxy-7-phosphoheptulonate synthase: DSCW_07700, aroF-1 (DSCW_45640); 3-deoxy-7-phosphoheptulonate synthase: DSCW_08260.
2. 2-Dehydro-3-deoxy-D-arabino-heptonate 7-phosphate => 3-Dehydroquinate. 2-Dehydro-3-deoxy-D-arabino-heptonate 7-phosphate <=> 3-Dehydroquinate + Orthophosphate (R03083, EC 4.2.3.4). Catalysed by 3-dehydroquinate synthase: aroB (DSCW_63300).
3. 3-Dehydroquinate => 3-Dehydroshikimate. 3-Dehydroquinate <=> 3-Dehydroshikimate + H2O (R03084, EC 4.2.1.10). Catalysed by 3-dehydroquinate dehydratase II: aroQ (DSCW_02300).
4. 3-Dehydroshikimate => Shikimate. Shikimate + NADP+ <=> 3-Dehydroshikimate + NADPH + H+ (R02413, EC 1.1.1.25). Catalysed by shikimate dehydrogenase: aroE_1 (DSCW_36970), aroE_2 (DSCW_42090).
5. Shikimate => Shikimate 3-phosphate. ATP + Shikimate <=> ADP + Shikimate 3-phosphate (R02412, EC 2.7.1.71). Catalysed by shikimate kinase: aroK-2 (DSCW_29230), aroK (DSCW_36950).
6. Shikimate 3-phosphate => 5-O-(1-Carboxyvinyl)-3-phosphoshikimate. Phosphoenolpyruvate + Shikimate 3-phosphate <=> Orthophosphate + 5-O-(1-Carboxyvinyl)-3-phosphoshikimate (R03460, EC 2.5.1.19). Catalysed by 3-phosphoshikimate 1-carboxyvinyltransferase: aroA2 (DSCW_36960).
7. 5-O-(1-Carboxyvinyl)-3-phosphoshikimate => Chorismate. 5-O-(1-Carboxyvinyl)-3-phosphoshikimate <=> Chorismate + Orthophosphate (R01714, EC 4.2.3.5). Catalysed by chorismate synthase: aroC (DSCW_36930).

Tryptophan biosynthesis, chorismate => tryptophan (module M00023, complete in this genome):
1. Chorismate => Anthranilate. Chorismate + Ammonia <=> Anthranilate + Pyruvate + H2O (R00985, EC 4.1.3.27). Catalysed by anthranilate synthase component I: trpE (DSCW_24750); anthranilate synthase component II: DSCW_24740. Alternatively: Chorismate + L-Glutamine <=> Anthranilate + Pyruvate + L-Glutamate (R00986, EC 4.1.3.27). Catalysed by anthranilate synthase component I: trpE; anthranilate synthase component II: DSCW_24740.
2. Anthranilate => N-(5-Phospho-D-ribosyl)anthranilate. N-(5-Phospho-D-ribosyl)anthranilate + Diphosphate <=> Anthranilate + 5-Phospho-alpha-D-ribose 1-diphosphate (R01073, EC 2.4.2.18). Catalysed by anthranilate phosphoribosyltransferase: trpD (DSCW_24730).
3. N-(5-Phospho-D-ribosyl)anthranilate <=> 1-(2-Carboxyphenylamino)-1-deoxy-D-ribulose 5-phosphate (R03509, EC 5.3.1.24). Catalysed by phosphoribosylanthranilate isomerase: trpF_1 (DSCW_10980), trpF_2 (DSCW_24710).
4. 1-(2-Carboxyphenylamino)-1-deoxy-D-ribulose 5-phosphate => Indoleglycerol phosphate. 1-(2-Carboxyphenylamino)-1-deoxy-D-ribulose 5-phosphate <=> Indoleglycerol phosphate + CO2 + H2O (R03508, EC 4.1.1.48). Catalysed by indole-3-glycerol phosphate synthase: trpC (DSCW_24720).
5. Indoleglycerol phosphate => L-Tryptophan. L-Serine + Indoleglycerol phosphate <=> L-Tryptophan + D-Glyceraldehyde 3-phosphate + H2O (R02722, EC 4.2.1.20). Catalysed by tryptophan synthase alpha chain: trpA (DSCW_60750); tryptophan synthase beta chain: trpB (DSCW_60740); tryptophan synthase beta chain: trpB-2 (DSCW_45960).

Glycolysis, core module involving three-carbon compounds (module M00002, complete in this genome):
1. Glycerone phosphate <=> D-Glyceraldehyde 3-phosphate. D-Glyceraldehyde 3-phosphate <=> Glycerone phosphate (R01015, EC 5.3.1.1). Catalysed by triosephosphate isomerase (TIM): tpi (DSCW_12720).
2. D-Glyceraldehyde 3-phosphate <=> 3-Phospho-D-glyceroyl phosphate. D-Glyceraldehyde 3-phosphate + Orthophosphate + NAD+ <=> 3-Phospho-D-glyceroyl phosphate + NADH + H+ (R01061, EC 1.2.1.12). Catalysed by glyceraldehyde 3-phosphate dehydrogenase (phosphorylating): gap (DSCW_12710), DSCW_26910.
3. 3-Phospho-D-glyceroyl phosphate <=> 3-Phospho-D-glycerate. ATP + 3-Phospho-D-glycerate <=> ADP + 3-Phospho-D-glyceroyl phosphate (R01512, EC 2.7.2.3). Catalysed by phosphoglycerate kinase: pgk (DSCW_19400).
4. 3-Phospho-D-glycerate <=> 2-Phospho-D-glycerate. 2-Phospho-D-glycerate <=> 3-Phospho-D-glycerate (R01518, EC 5.4.2.12). Catalysed by 2,3-bisphosphoglycerate-independent phosphoglycerate mutase: gpmI (DSCW_54190); 2,3-bisphosphoglycerate-independent phosphoglycerate mutase: DSCW_15580.
5. 2-Phospho-D-glycerate <=> Phosphoenolpyruvate. 2-Phospho-D-glycerate <=> Phosphoenolpyruvate + H2O (R00658, EC 4.2.1.11). Catalysed by enolase 1/2/3: eno (DSCW_25240).
6. Phosphoenolpyruvate => Pyruvate. ATP + Pyruvate <=> ADP + Phosphoenolpyruvate (R00200, EC 2.7.1.40). Catalysed by pyruvate kinase: DSCW_32120, DSCW_55420.

Threonine biosynthesis, aspartate => homoserine => threonine (module M00018, complete in this genome):
1. L-Aspartate => 4-Phospho-L-aspartate. Reaction R00480 (DSCW_10290, DSCW_15520, ask), as in step 1 of module M00527.
2. 4-Phospho-L-aspartate => L-Aspartate 4-semialdehyde. Reaction R02291 (asd_1, asd_2), as in step 2 of module M00527.
3. L-Aspartate 4-semialdehyde => L-Homoserine. L-Homoserine + NAD+ <=> L-Aspartate 4-semialdehyde + NADH + H+ (R01773, EC 1.1.1.3). Catalysed by homoserine dehydrogenase: DSCW_20550. Alternatively: L-Homoserine + NADP+ <=> L-Aspartate 4-semialdehyde + NADPH + H+ (R01775, EC 1.1.1.3). Catalysed by homoserine dehydrogenase: DSCW_20550.
4. L-Homoserine => O-Phospho-L-homoserine. ATP + L-Homoserine <=> ADP + O-Phospho-L-homoserine (R01771, EC 2.7.1.39). Catalysed by phosphoserine / homoserine phosphotransferase: thrH (DSCW_20540).
5. O-Phospho-L-homoserine => L-Threonine. O-Phospho-L-homoserine + H2O <=> L-Threonine + Orthophosphate (R01466, EC 4.2.3.1). Catalysed by threonine synthase: thrC (DSCW_25360), DSCW_30510.

Ornithine biosynthesis, glutamate => ornithine (module M00028, complete in this genome):
1. L-Glutamate => N-Acetyl-L-glutamate. Acetyl-CoA + L-Glutamate <=> CoA + N-Acetyl-L-glutamate (R00259, EC 2.3.1.1). Catalysed by amino-acid N-acetyltransferase: DSCW_62420; glutamate N-acetyltransferase / amino-acid N-acetyltransferase: argJ (DSCW_15160); amino-acid N-acetyltransferase: DSCW_33190.
2. N-Acetyl-L-glutamate => N-Acetyl-L-glutamate 5-phosphate. ATP + N-Acetyl-L-glutamate <=> ADP + N-Acetyl-L-glutamate 5-phosphate (R02649, EC 2.7.2.8). Catalysed by acetylglutamate kinase: argB_1 (DSCW_01740), argB_2 (DSCW_62430).
3. N-Acetyl-L-glutamate 5-phosphate => N-Acetyl-L-glutamate 5-semialdehyde. N-Acetyl-L-glutamate 5-semialdehyde + Orthophosphate + NADP+ <=> N-Acetyl-L-glutamate 5-phosphate + NADPH + H+ (R03443, EC 1.2.1.38). Catalysed by N-acetyl-gamma-glutamyl-phosphate reductase: argC (DSCW_02110).
4. N-Acetyl-L-glutamate 5-semialdehyde => N-Acetylornithine. N-Acetylornithine + 2-Oxoglutarate <=> N-Acetyl-L-glutamate 5-semialdehyde + L-Glutamate (R02283, EC 2.6.1.11). Catalysed by acetylornithine/N-succinyldiaminopimelate aminotransferase: argD (DSCW_01750), DSCW_17520, DSCW_49430.
5. N-Acetylornithine => L-Ornithine. N-Acetylornithine + L-Glutamate <=> L-Ornithine + N-Acetyl-L-glutamate (R02282, EC 2.3.1.35). Catalysed by glutamate N-acetyltransferase / amino-acid N-acetyltransferase: argJ.

Pentose phosphate pathway, non-oxidative phase, fructose-6P => ribose-5P (module M00007, complete in this genome):
1. D-Fructose 6-phosphate + D-Glyceraldehyde 3-phosphate <=> D-Erythrose 4-phosphate + D-Xylulose 5-phosphate (R01067, EC 2.2.1.1). Catalysed by transketolase: tkt (DSCW_31020), DSCW_47440, DSCW_47450.
2. D-Erythrose 4-phosphate + D-Fructose 6-phosphate <=> Sedoheptulose 7-phosphate + D-Glyceraldehyde 3-phosphate. Sedoheptulose 7-phosphate + D-Glyceraldehyde 3-phosphate <=> D-Erythrose 4-phosphate + D-Fructose 6-phosphate (R08575, EC 2.2.1.2). Catalysed by transaldolase: tal (DSCW_01820).
3. Sedoheptulose 7-phosphate + D-Glyceraldehyde 3-phosphate <=> D-Ribose 5-phosphate + D-Xylulose 5-phosphate (R01641, EC 2.2.1.1). Catalysed by transketolase: tkt, DSCW_47440, DSCW_47450.
4. D-Xylulose 5-phosphate <=> D-Ribulose 5-phosphate. D-Ribulose 5-phosphate <=> D-Xylulose 5-phosphate (R01529, EC 5.1.3.1). Catalysed by ribulose-phosphate 3-epimerase: rpe (DSCW_02310).
5. D-Ribulose 5-phosphate <=> D-Ribose 5-phosphate. D-Ribose 5-phosphate <=> D-Ribulose 5-phosphate (R01056, EC 5.3.1.6). Catalysed by ribose 5-phosphate isomerase B: rpiB (DSCW_38380).

Citrate cycle, first carbon oxidation, oxaloacetate => 2-oxoglutarate (module M00010, complete in this genome):
1. Oxaloacetate + Acetyl-CoA => Citrate. Citrate + CoA <=> Acetyl-CoA + H2O + Oxaloacetate (R00351, EC 2.3.3.1, 2.3.3.5). Catalysed by citrate synthase: gltA (DSCW_24870), DSCW_47350.
2. Citrate => Isocitrate. Citrate <=> cis-Aconitate + H2O (R01325, EC 4.2.1.3). Catalysed by aconitate hydratase: acoA_2 (DSCW_10830). Then: Isocitrate <=> cis-Aconitate + H2O (R01900, EC 4.2.1.3). Catalysed by aconitate hydratase: acoA_2. Alternatively: Citrate <=> Isocitrate (R01324, EC 4.2.1.3). Catalysed by aconitate hydratase: acoA_2.
3. Isocitrate => 2-Oxoglutarate. Isocitrate + NADP+ <=> Oxalosuccinate + NADPH + H+ (R01899, EC 1.1.1.42). Catalysed by isocitrate dehydrogenase: DSCW_67330. Then: Oxalosuccinate <=> 2-Oxoglutarate + CO2 (R00268, EC 1.1.1.42). Catalysed by isocitrate dehydrogenase: DSCW_67330. Alternatively: Isocitrate + NADP+ <=> 2-Oxoglutarate + CO2 + NADPH + H+ (R00267, EC 1.1.1.42). Catalysed by isocitrate dehydrogenase: DSCW_67330. Alternatively: Isocitrate + NAD+ <=> 2-Oxoglutarate + CO2 + NADH + H+ (R00709, EC 1.1.1.41). Catalysed by isocitrate dehydrogenase (NAD+): DSCW_00760.

Serine biosynthesis, glycerate-3P => serine (module M00020, complete in this genome):
1. 3-Phospho-D-glycerate <=> 3-Phosphonooxypyruvate. 3-Phospho-D-glycerate + NAD+ <=> 3-Phosphonooxypyruvate + NADH + H+ (R01513, EC 1.1.1.95). Catalysed by D-3-phosphoglycerate dehydrogenase / 2-oxoglutarate reductase: serA_1 (DSCW_10590), serA_2 (DSCW_24210).
2. 3-Phosphonooxypyruvate <=> O-Phospho-L-serine. O-Phospho-L-serine + 2-Oxoglutarate <=> 3-Phosphonooxypyruvate + L-Glutamate (R04173, EC 2.6.1.52). Catalysed by phosphoserine aminotransferase: serC (DSCW_25710).
3. O-Phospho-L-serine => L-Serine. O-Phospho-L-serine + H2O <=> L-Serine + Orthophosphate (R00582, EC 3.1.3.3). Catalysed by phosphoserine / homoserine phosphotransferase: thrH.

Proline biosynthesis, glutamate => proline (module M00015, complete in this genome):
1. L-Glutamate => L-Glutamyl 5-phosphate. ATP + L-Glutamate <=> ADP + L-Glutamyl 5-phosphate (R00239, EC 2.7.2.11). Catalysed by glutamate 5-kinase: proB (DSCW_54150).
2. L-Glutamyl 5-phosphate => L-Glutamate 5-semialdehyde. L-Glutamate 5-semialdehyde + Orthophosphate + NADP+ <=> L-Glutamyl 5-phosphate + NADPH + H+ (R03313, EC 1.2.1.41). Catalysed by glutamate-5-semialdehyde dehydrogenase: proA (DSCW_54160).
3. L-Glutamate 5-semialdehyde => (S)-1-Pyrroline-5-carboxylate. L-Glutamate 5-semialdehyde <=> (S)-1-Pyrroline-5-carboxylate + H2O (R03314). Non-enzymatic.
4. (S)-1-Pyrroline-5-carboxylate => L-Proline. L-Proline + NADP+ <=> (S)-1-Pyrroline-5-carboxylate + NADPH + H+ (R01251, EC 1.5.1.2). Catalysed by pyrroline-5-carboxylate reductase: DSCW_24420.

Arginine biosynthesis, ornithine => arginine (module M00844, complete in this genome):
1. Carbamoyl phosphate + L-Ornithine => L-Citrulline. Carbamoyl phosphate + L-Ornithine <=> Orthophosphate + L-Citrulline (R01398, EC 2.1.3.3). Catalysed by ornithine carbamoyltransferase: DSCW_03150, argF (DSCW_62360).
2. L-Citrulline + L-Aspartate => N-(L-Arginino)succinate. ATP + L-Citrulline + L-Aspartate <=> AMP + Diphosphate + N-(L-Arginino)succinate (R01954, EC 6.3.4.5). Catalysed by argininosuccinate synthase: argG (DSCW_01760).
3. N-(L-Arginino)succinate => L-Arginine + Fumarate. N-(L-Arginino)succinate <=> Fumarate + L-Arginine (R01086, EC 4.3.2.1). Catalysed by argininosuccinate lyase: argH (DSCW_01770).

Cysteine biosynthesis, serine => cysteine (module M00021, complete in this genome):
1. L-Serine => O-Acetyl-L-serine. L-Serine + Acetyl-CoA <=> O-Acetyl-L-serine + CoA (R00586, EC 2.3.1.30). Catalysed by serine O-acetyltransferase: DSCW_62750.
2. O-Acetyl-L-serine + Hydrogen sulfide => L-Cysteine. O-Acetyl-L-serine + Hydrogen sulfide <=> L-Cysteine + Acetate (R00897, EC 2.5.1.47). Catalysed by cysteine synthase: cysK (DSCW_62760).

Lysine biosynthesis, succinyl-DAP pathway, aspartate => lysine (module M00016, partly present):
1. L-Aspartate => 4-Phospho-L-aspartate. Reaction R00480 (DSCW_10290, DSCW_15520, ask), as in step 1 of module M00527.
2. 4-Phospho-L-aspartate => L-Aspartate 4-semialdehyde. Reaction R02291 (asd_1, asd_2), as in step 2 of module M00527.
3. L-Aspartate 4-semialdehyde => (2S,4S)-4-Hydroxy-2,3,4,5-tetrahydrodipicolinate. Reaction R10147 (dapA), as in step 3 of module M00527.
4. (2S,4S)-4-Hydroxy-2,3,4,5-tetrahydrodipicolinate => 2,3,4,5-Tetrahydrodipicolinate. Reaction R04198 (DSCW_12540), as in step 4 of module M00527. Alternatively: Reaction R04199 (DSCW_12540), as in step 4 of module M00527.
5. 2,3,4,5-Tetrahydrodipicolinate => N-Succinyl-2-L-amino-6-oxoheptanedioate. Reaction R04365. No gene is listed for this step.
6. N-Succinyl-2-L-amino-6-oxoheptanedioate => N-Succinyl-LL-2,6-diaminoheptanedioate. N-Succinyl-LL-2,6-diaminoheptanedioate + 2-Oxoglutarate <=> N-Succinyl-2-L-amino-6-oxoheptanedioate + L-Glutamate (R04475, EC 2.6.1.17). Catalysed by acetylornithine/N-succinyldiaminopimelate aminotransferase: argD, DSCW_17520, DSCW_49430.
7. N-Succinyl-LL-2,6-diaminoheptanedioate => LL-2,6-Diaminoheptanedioate. N-Succinyl-LL-2,6-diaminoheptanedioate + H2O <=> Succinate + LL-2,6-Diaminoheptanedioate (R02734, EC 3.5.1.18). Catalysed by succinyl-diaminopimelate desuccinylase: DSCW_39500, DSCW_44320.
8. LL-2,6-Diaminoheptanedioate => meso-2,6-Diaminoheptanedioate. Reaction R02735 (dapF), as in step 6 of module M00527.
9. meso-2,6-Diaminoheptanedioate => L-Lysine. Reaction R00451 (lysA-1, DSCW_66440), as in step 7 of module M00527.

Methionine biosynthesis, aspartate => homoserine => methionine (module M00017, partly present):
1. L-Aspartate => 4-Phospho-L-aspartate. Reaction R00480 (DSCW_10290, DSCW_15520, ask), as in step 1 of module M00527.
2. 4-Phospho-L-aspartate => L-Aspartate 4-semialdehyde. Reaction R02291 (asd_1, asd_2), as in step 2 of module M00527.
3. L-Aspartate 4-semialdehyde => L-Homoserine. Reaction R01773 (DSCW_20550), as in step 3 of module M00018. Alternatively: Reaction R01775 (DSCW_20550), as in step 3 of module M00018.
4. L-Homoserine => O-Succinyl-L-homoserine. Succinyl-CoA + L-Homoserine <=> CoA + O-Succinyl-L-homoserine (R01777, EC 2.3.1.46). Catalysed by homoserine O-acetyltransferase/O-succinyltransferase: metX (DSCW_46730).
5. O-Succinyl-L-homoserine => L-Cystathionine. O-Succinyl-L-homoserine + L-Cysteine <=> L-Cystathionine + Succinate (R03260, EC 2.5.1.48). Catalysed by cystathionine gamma-synthase: mdeA (DSCW_13550), DSCW_31590.
6. From the product of step 3: L-Homoserine => O-Phospho-L-homoserine. Reaction R01771 (thrH), as in step 4 of module M00018.
7. O-Phospho-L-homoserine => L-Cystathionine. Reaction R13363. No gene is listed for this step.
8. L-Cystathionine => L-Homocysteine. L-Cystathionine + H2O <=> L-Homocysteine + Ammonia + Pyruvate (R01286, EC 4.4.1.13). Catalysed by cysteine-S-conjugate beta-lyase: DSCW_54920.
9. L-Homocysteine => L-Methionine. Reaction R00946 or R04405. No gene is listed for this step.

Isoleucine biosynthesis, pyruvate => 2-oxobutanoate (module M00535, partly present):
1. Pyruvate => (R)-2-Methylmalate. Reaction R07399. No gene is listed for this step.
2. (R)-2-Methylmalate => 2-Methylmaleate. (R)-2-Methylmalate <=> 2-Methylmaleate + H2O (R03896, EC 4.2.1.35). Catalysed by 3-isopropylmalate/(R)-2-methylmalate dehydratase large subunit: leuC (DSCW_21010); 3-isopropylmalate/(R)-2-methylmalate dehydratase small subunit: leuD (DSCW_21020).
3. 2-Methylmaleate => D-erythro-3-Methylmalate. 2-Methylmaleate + H2O <=> D-erythro-3-Methylmalate (R03898, EC 4.2.1.35). Catalysed by 3-isopropylmalate/(R)-2-methylmalate dehydratase large subunit: leuC; 3-isopropylmalate/(R)-2-methylmalate dehydratase small subunit: leuD.
4. D-erythro-3-Methylmalate => 2-Oxobutanoate. 2-Oxobutanoate + CO2 + NADH + H+ <=> D-erythro-3-Methylmalate + NAD+ (R00994, EC 1.1.1.85). Catalysed by 3-isopropylmalate dehydrogenase: leuB_1 (DSCW_05770), leuB_2 (DSCW_17440).

Formaldehyde assimilation, ribulose monophosphate pathway (module M00345, partly present):
1. D-Ribulose 5-phosphate + Formaldehyde <=> D-arabino-Hex-3-ulose 6-phosphate. Reaction R05338. No gene is listed for this step.
2. D-arabino-Hex-3-ulose 6-phosphate <=> D-Fructose 6-phosphate. Reaction R05339. No gene is listed for this step.
3. D-Fructose 6-phosphate <=> D-Fructose 1,6-bisphosphate. ATP + D-Fructose 6-phosphate <=> ADP + D-Fructose 1,6-bisphosphate (R00756, EC 2.7.1.11). Catalysed by 6-phosphofructokinase 1: pfkA (DSCW_15370); ATP-dependent phosphofructokinase / diphosphate-dependent phosphofructokinase: pfk-2 (DSCW_57610).
4. D-Fructose 1,6-bisphosphate <=> D-Glyceraldehyde 3-phosphate. D-Fructose 1,6-bisphosphate <=> Glycerone phosphate + D-Glyceraldehyde 3-phosphate (R01068, EC 4.1.2.13). Catalysed by fructose 1,6-bisphosphate aldolase/phosphatase: DSCW_57600; fructose-bisphosphate aldolase, class II: DSCW_15410.

Further reactions:
  L-Threonine => 2-Oxobutanoate. L-Threonine <=> 2-Oxobutanoate + Ammonia (R00996, EC 4.3.1.19). Catalysed by threonine dehydratase: eutB_1 (DSCW_13890), DSCW_28840, DSCW_40750.
  L-Methionine => S-Adenosyl-L-methionine. Orthophosphate + Diphosphate + S-Adenosyl-L-methionine <=> ATP + L-Methionine + H2O (R00177, EC 2.5.1.6). Catalysed by S-adenosylmethionine synthetase: metK (DSCW_35100), DSCW_62180.
  S-Adenosyl-L-homocysteine => S-Ribosyl-L-homocysteine. S-Adenosyl-L-homocysteine + H2O <=> S-Ribosyl-L-homocysteine + Adenine (R00194, EC 3.2.2.9). Catalysed by adenosylhomocysteine nucleosidase: pfs (DSCW_27950).
  L-Arginine => L-Ornithine + Urea. L-Arginine + H2O <=> L-Ornithine + Urea (R00551, EC 3.5.3.1). Catalysed by arginase: DSCW_22170.
  Chorismate <=> Prephenate (R01715, EC 5.4.99.5). Catalysed by chorismate mutase / prephenate dehydratase: DSCW_36980.
  Prephenate => Phenylpyruvate. Prephenate <=> Phenylpyruvate + H2O + CO2 (R01373, EC 4.2.1.51). Catalysed by prephenate dehydratase: pheA (DSCW_36900); chorismate mutase / prephenate dehydratase: DSCW_36980.
  Phenylpyruvate => L-Phenylalanine. L-Phenylalanine + 2-Oxoglutarate <=> Phenylpyruvate + L-Glutamate (R00694, EC 2.6.1.1, 2.6.1.9). Catalysed by aspartate aminotransferase: aspC (DSCW_36920); histidinol-phosphate aminotransferase: hisC2; aspartate aminotransferase: DSCW_45130.
  3-(4-Hydroxyphenyl)pyruvate => L-Tyrosine. L-Tyrosine + 2-Oxoglutarate <=> 3-(4-Hydroxyphenyl)pyruvate + L-Glutamate (R00734, EC 2.6.1.1, 2.6.1.9). Catalysed by aspartate aminotransferase: aspC; histidinol-phosphate aminotransferase: hisC2; aspartate aminotransferase: DSCW_45130.
  L-Arogenate => L-Phenylalanine. L-Arogenate <=> L-Phenylalanine + H2O + CO2 (R00691, EC 4.2.1.51). Catalysed by prephenate dehydratase: pheA; chorismate mutase / prephenate dehydratase: DSCW_36980.
  D-Ribose 5-phosphate => 5-Phospho-alpha-D-ribose 1-diphosphate. ATP + D-Ribose 5-phosphate <=> AMP + 5-Phospho-alpha-D-ribose 1-diphosphate (R01049, EC 2.7.6.1). Catalysed by ribose-phosphate pyrophosphokinase: prsA (DSCW_24180), prs (DSCW_49930).
  Pyruvate => Oxaloacetate. ATP + Pyruvate + HCO3- <=> ADP + Orthophosphate + Oxaloacetate (R00344, EC 6.4.1.1). Catalysed by pyruvate carboxylase subunit B: DSCW_37250, oadA (DSCW_57860).
  3-Methyl-2-oxobutanoic acid => alpha-Isopropylmalate. alpha-Isopropylmalate + CoA <=> Acetyl-CoA + 3-Methyl-2-oxobutanoic acid + H2O (R01213, EC 2.3.3.13). Catalysed by 2-isopropylmalate synthase: DSCW_14730, leuA_1 (DSCW_14740).
  alpha-Isopropylmalate => (2R,3S)-3-Isopropylmalate. (2R,3S)-3-Isopropylmalate <=> alpha-Isopropylmalate (R10170, EC 4.2.1.33). Catalysed by 3-isopropylmalate/(R)-2-methylmalate dehydratase large subunit: leuC; 3-isopropylmalate/(R)-2-methylmalate dehydratase small subunit: leuD.
  (2R,3S)-3-Isopropylmalate => 4-Methyl-2-oxopentanoate. (2R,3S)-3-Isopropylmalate + NAD+ <=> 4-Methyl-2-oxopentanoate + CO2 + NADH + H+ (R10052, EC 1.1.1.85). Catalysed by 3-isopropylmalate dehydrogenase: leuB_1, leuB_2.
  L-Aspartate <=> Oxaloacetate. L-Aspartate + 2-Oxoglutarate <=> Oxaloacetate + L-Glutamate (R00355, EC 2.6.1.1). Catalysed by aspartate aminotransferase: aspC; aspartate aminotransferase: DSCW_45130.
  L-Aspartate => L-Asparagine. ATP + L-Aspartate + L-Glutamine + H2O <=> AMP + Diphosphate + L-Asparagine + L-Glutamate (R00578, EC 6.3.5.4). Catalysed by asparagine synthase (glutamine-hydrolysing): DSCW_03870, asnB_1 (DSCW_04370), asnB_2 (DSCW_55800).
  L-Glutamate => L-Glutamine. ATP + L-Glutamate + Ammonia <=> ADP + Orthophosphate + L-Glutamine (R00253, EC 6.3.1.2). Catalysed by glutamine synthetase: glnA (DSCW_45190).
  L-Glutamine => L-Glutamate. 2 L-Glutamate + NADP+ <=> L-Glutamine + 2-Oxoglutarate + NADPH + H+ (R00114, EC 1.4.1.13). Catalysed by glutamate synthase (NADPH) large chain: DSCW_40690; glutamate synthase (NADPH) small chain: DSCW_35280, gltD (DSCW_40700).
  L-Threonine <=> Glycine. L-Threonine <=> Glycine + Acetaldehyde (R00751, EC 4.1.2.48). Catalysed by threonine aldolase: DSCW_25630.
  Glycine <=> L-Serine. 5,10-Methylenetetrahydrofolate + Glycine + H2O <=> Tetrahydrofolate + L-Serine (R00945, EC 2.1.2.1). Catalysed by glycine hydroxymethyltransferase: glyA_1 (DSCW_38390), glyA_2 (DSCW_55180).
  L-Serine => Pyruvate. L-Serine <=> Pyruvate + Ammonia (R00220, EC 4.3.1.17, 4.3.1.19). Catalysed by L-serine dehydratase: DSCW_06640; threonine dehydratase: eutB_1, DSCW_28840, DSCW_40750.
  (S)-1-Pyrroline-5-carboxylate => L-Proline. L-Proline + NAD+ <=> (S)-1-Pyrroline-5-carboxylate + NADH + H+ (R01248, EC 1.5.1.2). Catalysed by pyrroline-5-carboxylate reductase: DSCW_24420.
  O-Phospho-L-serine => L-Cysteine. O-Phospho-L-serine + Hydrogen sulfide <=> L-Cysteine + Orthophosphate (R07274, EC 2.5.1.47). Catalysed by cysteine synthase: cysK.
  L-Histidinol => L-Histidine. L-Histidinol + 2 NAD+ + H2O <=> L-Histidine + 2 NADH + 2 H+ (R01158, EC 1.1.1.23). Catalysed by histidinol dehydrogenase: hisD.
  L-Leucine <=> 4-Methyl-2-oxopentanoate. L-Leucine + 2-Oxoglutarate <=> 4-Methyl-2-oxopentanoate + L-Glutamate (R01090, EC 2.6.1.42). Catalysed by branched-chain amino acid aminotransferase: ilvK, DSCW_61970.

Modules complete in this genome:
  Lysine biosynthesis, DAP aminotransferase pathway, aspartate => lysine (M00527)
  Valine/isoleucine biosynthesis, pyruvate => valine / 2-oxobutanoate => isoleucine (M00019)
  Serine biosynthesis, glycerate-3P => serine (M00020)
  Cysteine biosynthesis, serine => cysteine (M00021)
  Shikimate pathway, phosphoenolpyruvate + erythrose-4P => chorismate (M00022)
  Tryptophan biosynthesis, chorismate => tryptophan (M00023)
  Histidine biosynthesis, PRPP => histidine (M00026)
  Ornithine biosynthesis, glutamate => ornithine (M00028)
  Citrate cycle, first carbon oxidation, oxaloacetate => 2-oxoglutarate (M00010)
  Glycolysis, core module involving three-carbon compounds (M00002)
  PRPP biosynthesis, ribose-5P => PRPP (M00005)
  Pentose phosphate pathway, non-oxidative phase, fructose-6P => ribose-5P (M00007)
  Proline biosynthesis, glutamate => proline (M00015)
  Threonine biosynthesis, aspartate => homoserine => threonine (M00018)
  Isoleucine biosynthesis, threonine => 2-oxobutanoate => isoleucine (M00570)
  Leucine biosynthesis, 2-oxoisovalerate => 2-oxoisocaproate (M00432)
  Arginine biosynthesis, ornithine => arginine (M00844)
